16bestgem Phaeodactylum tricornutum: guanosine deoxyribonucleotides de novo biosynthesis II
Organism: Phaeodactylum tricornutum
3 reactions and 16 genes.

1. GDPREDUCT-RXN
   GDP + a reduced thioredoxin → dGDP + an oxidized thioredoxin + H2O  (cytosol)
   Genes: (PHATRDRAFT_17523) or (PHATRDRAFT_45529) or (PHATRDRAFT_50078) or (PHATRDRAFT_39306) or (PHATRDRAFT_42726) or (PHATRDRAFT_6697) or (PHATRDRAFT_45529 and PHATRDRAFT_42726) or (PHATRDRAFT_23053)

2. nucleoside diphosphate kinase 1
   ATP + dGDP → ADP + dGTP  (cytosol)
   Genes: (PHATRDRAFT_25127) or (PHATRDRAFT_41676 and PHATRDRAFT_42104) or (PHATRDRAFT_bd1367) or (PHATRDRAFT_45529 and PHATRDRAFT_42726) or (PHATRDRAFT_42104) or (PHATRDRAFT_41676) or (PHATRDRAFT_38261) or (PHATRDRAFT_45529) or (PHATRDRAFT_42726) or (PHATRDRAFT_13789) or (PHATRDRAFT_20093) or (PHATRDRAFT_6457) or (PHATRDRAFT_12436)

3. RXN0-748
   GDP + a reduced NrdH glutaredoxin-like protein → dGDP + an oxidized NrdH glutaredoxin-like protein + H2O  (cytosol)
   Genes: (PHATRDRAFT_45529) or (PHATRDRAFT_17523) or (PHATRDRAFT_42726) or (PHATRDRAFT_39306)